Cholesterol metabolism in Neisseria sicca ATCC 29256
Subsystem of AGORA2 Neisseria sicca ATCC 29256, a genome-scale metabolic model of Neisseria sicca ATCC 29256, version 2.01. It holds 4 reactions and 3 genes.
Reactions are grouped by the subsystem they have in other AGORA2 strains.

1. Dimethylallyltranstransferase, EC 2.5.1.1
   Dimethylallyl diphosphate + Isopentenyl diphosphate → Geranyl diphosphate + Diphosphate  (cytoplasm)
   Genes: unknown gene and NEISICOT_RS03780 and unknown gene and NEISICOT_RS01500

2. Geranyltranstransferase, EC 2.5.1.10
   Geranyl diphosphate + Isopentenyl diphosphate → Farnesyl diphosphate + Diphosphate  (cytoplasm)
   Genes: unknown gene and NEISICOT_RS01500 and unknown gene and NEISICOT_RS03780

3. Farnesyltranstransferase, EC 2.5.1.29
   Farnesyl diphosphate + Isopentenyl diphosphate → 2-trans,6-trans,10-trans-geranylgeranyl diphosphate(3-) + Diphosphate  (cytoplasm)
   Genes: NEISICOT_RS03780

4. Farnesyltranstransferase (Trans, Trans, Cis-Geranylgeranyl Diphosphate-Generating), EC 2.5.1.-
   Farnesyl diphosphate + Isopentenyl diphosphate → Diphosphate + trans,trans,cis-Geranylgeranyl diphosphate  (cytoplasm)
   Genes: NEISICOT_RS07295